AGORA2 Streptococcus parauberis KCTC 11980BP: Ubiquinone and other terpenoid-quinone biosynthesis
Organism: Streptococcus parauberis KCTC 11980BP
4 reactions and 1 gene.

1. S-adenosylmethione:2-demthylmenaquinone methyltransferase (menaquinone 7), reversed (AMMQT7rev), EC 2.1.1.163
   S-Adenosyl-L-homocysteine + proton + Menaquinone 7 => 2-Demethylmenaquinone 7 + S-Adenosyl-L-methionine  (cytosol)
   MetaNetX MNXR81103

2. 1,4-dihydroxy-2-naphthoate polyprenyltransferase (DHNAOT7), EC 2.5.1.74
   2-Demethylmenaquinone 7 + Carbon dioxide + Nicotinamide adenine dinucleotide - reduced + Diphosphate => 1,4-Dihydroxy-2-naphthoate + all-trans-Heptaprenyl diphosphate + Nicotinamide adenine dinucleotide  (cytosol)
   MetaNetX MNXR79883

3. 1,4-dihydroxy-2-naphthoate octaprenyltransferase (DHNAOT)
   1,4-Dihydroxy-2-naphthoate + all-trans-Octaprenyl diphosphate => 2-Demethylmenaquinone 8 + Carbon dioxide + proton + Diphosphate  (cytosol)
   Genes: 1260132.3.1351.peg

4. S-adenosylmethione:2-demthylmenaquinone methyltransferase (menaquinone 8) (AMMQT8)
   2-Demethylmenaquinone 8 + S-Adenosyl-L-methionine => S-Adenosyl-L-homocysteine + proton + Menaquinone 8  (cytosol)